Alternate Carbon, Levulinate Metabolism in an organism or community that the file does not name
Subsystem of The modle of strain K12 (y1zh2/the-GEM-of-Kosakonia), a genome-scale metabolic model of an organism or community that the file does not name. It holds 7 reactions and 1 gene.
The model file names no subsystems; reactions are grouped by the subsystem or pathway that their identifiers have in BiGG, VMH, KEGG or MetaCyc, so a group may be only a fragment of its pathway.

1. Levulinate CoA ligase
   4 Oxopentanoate + ATP + CoA -> 4 Oxopentanoyl CoA + AMP + Diphosphate  (cytosol)

2. 4 Oxopentanoyl CoA 4 dehydrogenase (NAD)
   4 Oxopentanoyl CoA + H+ + NADH -> 4 Hydroxypentanoyl CoA + NAD+  (cytosol)
   Genes: orf01291

3. 4 Hydroxypentanoyl CoA kinase
   4 Hydroxypentanoyl CoA + ATP -> 4 Phosphooxypentanoyl CoA + ADP + H+  (cytosol)

4. 4 (Phosphooxy pentanoyl CoA mutase
   4 Phosphooxypentanoyl CoA -> 3 Pentenoyl CoA + Phosphate  (cytosol)

5. 4 (Phosphooxy pentanoyl CoA mutase
   3 Pentenoyl CoA <-> 2 Pentenoyl CoA  (cytosol)

6. 4 (Phosphooxy pentanoyl CoA mutase
   2 Pentenoyl CoA + H2O -> 3-Hydroxypentoyl-CoA  (cytosol)

7. 4 Oxopentanoyl CoA 4 dehydrogenase (NADP)
   4 Oxopentanoyl CoA + H+ + NADPH -> 4 Hydroxypentanoyl CoA + NADP+  (cytosol)
   Genes: orf01291